mitoMAP (james-os/Metabolic-pipeline): Histidine degradation
Organism: Mus musculus
4 reactions and 8 genes.

1. HISD L-Histidine --> Urocanate + Ammonia
   L-Histidine → Ammonia + Urocanate  (cytosol)
   Genes: Hal or ENSG00000084110

2. URCN Urocanate + H2O --> 4-Imidazolone-5-propanoate, EC 4.2.1.49
   H2O + Urocanate → 4-Imidazolone-5-propanoate  (cytosol)
   Genes: Uroc1 or ENSG00000159650

3. IZPN 4-Imidazolone-5-propanoate + H2O --> N-Formimino-L-glutamate, EC 3.5.2, 3.5.2.7
   4-Imidazolone-5-propanoate + H2O → N-Formimino-L-glutamate + H  (cytosol)
   Genes: Amdhd1 or ENSG00000139344

4. GluForTx 5-Formiminotetrahydrofolate + L-Glutamate --> Tetrahydrofolate + N-Formimino-L-glutamate, EC 2.1.2.5, 4.3.1.4
   N-Formimino-L-glutamate + H + Tetrahydrofolate ⇌ 5-Formiminotetrahydrofolate + L-Glutamate  (cytosol)
   Genes: Ftcd or ENSG00000160282